Nucleotides in Saccharomyces cerevisiae S288C
Subsystem of Results_151012_ethanol_0.25_iMM904_NADcorrected_1127_FTHFLm_YPEtoh (tlawrence3/Tasmanian-Devil), a genome-scale metabolic model of Saccharomyces cerevisiae S288C. It holds 3 reactions and 3 genes.
The model file names no subsystems; reactions are grouped by the subsystem or pathway that their identifiers have in BiGG, VMH, KEGG or MetaCyc, so a group may be only a fragment of its pathway.

1. Adentylate kinase  GTP, EC 2.7.4.10, 2.7.4.4
   AMP + GTP <-> ADP + GDP  (mitochondrion)
   Genes: ADK2 [YER170W]

2. Adenosine monophosphate deaminase, EC 3.5.4.17, 3.5.4.6
   AMP + H2O + H -> IMP + Ammonium  (cytosol)
   Genes: AMD1 [YML035C]

3. Sulfate adenylyltransferase, EC 2.7.7.4
   ATP + H + Sulfate -> Adenosine 5 phosphosulfate + Diphosphate  (cytosol)
   Genes: MET3 [YJR010W]

Genes: ADK2, AMD1, MET3